Transport in Gardnerella vaginalis
Subsystem of 2702.479 (emmamglass/bacterialvaginosis_interactions), a genome-scale metabolic model of Gardnerella vaginalis. It holds 67 reactions.
The model file names no subsystems; reactions are grouped by the subsystem or pathway that their identifiers have in BiGG, VMH, KEGG or MetaCyc, so a group may be only a fragment of its pathway.

- Malonyl-CoA [extracellular] ⇌ Malonyl-CoA [cytosol]. -, no gene assigned.
- H+ [extracellular] + Nitrate [extracellular] + Menaquinol 8 [extracellular] → Menaquinone 8 [cytosol] + H2O [cytosol] + Nitrite [cytosol]. Nitrate reductase (Menaquinol-8) (periplasm) (EC 1.7.99.4), no gene assigned.
- Trithionate [extracellular] + Menaquinol 8 [extracellular] ⇌ Sulfite [cytosol] + H2S2O3 [cytosol] + Menaquinone 8 [cytosol]. Trithionate Reductase, no gene assigned.
- Trithionate [extracellular] + Ubiquinol-8 [extracellular] ⇌ Sulfite [cytosol] + H2S2O3 [cytosol] + Ubiquinone-8 [cytosol]. Trithionate Reductase, no gene assigned.
- Tetrathionate [extracellular] + methymenaquinol 7 [extracellular] ⇌ 2 H2S2O3 [cytosol] + methylmenaquinone 7 [cytosol]. Tetrathionate Reductase, no gene assigned.
- Sulfite [extracellular] + 3 methymenaquinol 7 [extracellular] ⇌ 3 methylmenaquinone 7 [cytosol] + 3 H2O [cytosol] + H2S [cytosol]. Sulfite Reductase (methylmenaquinone), no gene assigned.
- 2 fe3 [extracellular] + methymenaquinol 7 [extracellular] ⇌ 2 H+ [cytosol] + 2 Fe2+ [cytosol] + methylmenaquinone 7 [cytosol]. Fe (III) Reductase (methylmenaquinone 7: 2H per 2 e-), no gene assigned.
- 2 Co3+ [extracellular] + methymenaquinol 7 [extracellular] ⇌ 2 H+ [cytosol] + 2 Co2+ [cytosol] + methylmenaquinone 7 [cytosol]. Co(III) Reductase: S. oneidensis, no gene assigned.
- H+ [extracellular] + Citrate [extracellular] + Co2+ [extracellular] ⇌ H+ [cytosol] + Citrate [cytosol] + Co2+ [cytosol]. citrate transport in via Co complex, no gene assigned.
- Citrate [extracellular] + Oxaloacetate [extracellular] + H+ [extracellular] ⇌ Oxaloacetate [cytosol] + H+ [cytosol] + Citrate [cytosol]. JM_Cre_733, no gene assigned.
- L-Malate [extracellular] + Oxaloacetate [extracellular] ⇌ Oxaloacetate [cytosol] + L-Malate [cytosol]. malate/oxaloacetate shuttle, no gene assigned.
- Farnesyldiphosphate [extracellular] ⇌ Farnesyldiphosphate [cytosol]. farnesyl diphosphate transport, no gene assigned.
- 3-Methyl-2-oxobutanoate [extracellular] ⇌ 3-Methyl-2-oxobutanoate [cytosol]. 3-methyl-2-oxobutanoate transport, diffusion, mitochondrial, no gene assigned.
- L-alanine-D-glutamate-meso-2,6-diaminoheptanedioate-D-alanine [extracellular] ⇌ L-alanine-D-glutamate-meso-2,6-diaminoheptanedioate-D-alanine [cytosol]. LalaDgluMdapDala (pentapeptide) transport via diffusion (extracellular to periplasm), no gene assigned.
- H2O [extracellular] + Selenate [extracellular] + ATP [cytosol] ⇌ ADP [cytosol] + Phosphate [cytosol] + H+ [cytosol] + Selenate [cytosol]. TRANS-RXN0-478.cp, no gene assigned.
- Mn2+ [extracellular] ⇌ Mn2+ [cytosol]. manganese transport in via permease (no H+), no gene assigned.
- 5-Methyltetrahydrofolate [extracellular] ⇌ 5-Methyltetrahydrofolate [cytosol]. 5-Methyltetrahydrofolate mitochondrial transport via diffusion, no gene assigned.
- UDP-N-acetylglucosamine [extracellular] ⇌ UDP-N-acetylglucosamine [cytosol]. UDP-N-acetyl-D-glucosamine transport via diffusion (extracellular to periplasm), no gene assigned.
- tetracosanoate [extracellular] ⇌ tetracosanoate [cytosol]. fatty acid peroxisomal transport, no gene assigned.
- 2 NADPH [cytosol] + O2 [cytosol] + 14 H+ [cytosol] → 2 H2O [extracellular] + 2 NADP [cytosol] + 12 H+ [extracellular]. Light_rxn_1, no gene assigned.
- Mg [extracellular] + H+ [extracellular] ⇌ H+ [cytosol] + Mg [cytosol]. Trans-Rxnbwi-115525.Ce.Maizeexp.Mg+2_Mg+2, no gene assigned.
- Sulfate [extracellular] + 2 Na+ [extracellular] ⇌ Sulfate [cytosol] + 2 Na+ [cytosol]. sulfate transport via sodium symport, no gene assigned.
- 2 Cytochrome c3+ [extracellular] + H2O [extracellular] + Sulfite [extracellular] ⇌ 2 Cytochrome c2+ [cytosol] + Sulfate [cytosol] + 3 H+ [cytosol]. L-Aspartate Oxidase, no gene assigned.
- Ubiquinol-8 [extracellular] + 2 H+ [extracellular] + 2 Cytochrome c3+ [extracellular] ⇌ Ubiquinone-8 [cytosol] + 4 H+ [cytosol] + 2 Cytochrome c2+ [cytosol]. cytochrome-c reductase (ubiquinol8: 4 protons translocated) (EC 1.10.2.2), no gene assigned.
- Selenocysteine [extracellular] ⇌ Selenocysteine [cytosol]. TRANS-RXN0-480.cp, no gene assigned.
- Catechol [extracellular] ⇌ Catechol [cytosol]. catechol transport via diffusion (extracellular to periplasm), no gene assigned.
- Selenite [extracellular] + H2O [extracellular] + ATP [cytosol] ⇌ ADP [cytosol] + Phosphate [cytosol] + H+ [cytosol] + Selenite [cytosol]. TRANS-RXN0-479.cp, no gene assigned.
- hexadecanoyl-acp [extracellular] ⇌ hexadecanoyl-acp [cytosol]. Acyl-[acyl-carrier-protein] transporter, mitochondrial, no gene assigned.
- TPP [extracellular] ⇌ TPP [cytosol]. Mitochondrial thiamine pyrophosphate carrier 1, no gene assigned.
- L-met-L-ala [extracellular] ⇌ L-met-L-ala [cytosol]. Dipeptide transport (met-ala), no gene assigned.
- dAMP [extracellular] ⇌ dAMP [cytosol]. dAMP transport via diffusion (extracellular to periplasm), no gene assigned.
- 3MOP [extracellular] ⇌ 3MOP [cytosol]. 3-Methyl-2-oxopentanoate transport, diffusion, mitochondrial, no gene assigned.
- L-ala-L-gln [extracellular] ⇌ L-ala-L-gln [cytosol]. Dipeptide transport (ala-gln), no gene assigned.
- 2 Cl- [extracellular] + H+ [extracellular] ⇌ H+ [cytosol] + 2 Cl- [cytosol]. Chloride/Proton Antiport, no gene assigned.
- Sphinganine 1-phosphate [extracellular] ⇌ Sphinganine 1-phosphate [cytosol]. sphinganine 1-phosphate endoplasmic reticular transport, no gene assigned.
- Ca2+ [extracellular] + H+ [extracellular] ⇌ Ca2+ [cytosol] + H+ [cytosol]. calcium transport in/out via proton antiporter (EC 2.A.19.-.-), no gene assigned.
- Dethiobiotin [extracellular] ⇌ Dethiobiotin [cytosol]. Transport of dethiobiotin, mitochondrial, no gene assigned.
- fructoselysine [extracellular] + H+ [extracellular] ⇌ H+ [cytosol] + fructoselysine [cytosol]. Fructoselysine transport via proton symport (periplasm), no gene assigned.
- H+ [extracellular] + Nitrite [extracellular] + 3 Menaquinol 8 [extracellular] → 2 H2O [cytosol] + NH3 [cytosol] + 3 Menaquinone 8 [cytosol]. nitrite Reductase (Menaquinole-8, periplasm), no gene assigned.
- Acetyl-ACP [extracellular] ⇌ Acetyl-ACP [cytosol]. Acyl-[acyl-carrier-protein] transporter, mitochondrial, no gene assigned.
- Tetradecenoyl-CoA [extracellular] + H2O [extracellular] + ATP [cytosol] ⇌ Tetradecenoyl-CoA [cytosol] + ADP [cytosol] + Phosphate [cytosol] + H+ [cytosol]. fatty acid peroxisomal transport via ABC system, no gene assigned.
- Farnesylfarnesylgeraniol [extracellular] ⇌ Farnesylfarnesylgeraniol [cytosol]. all-trans-Octaprenyl diphosphate, no gene assigned.
- Quinolinate [extracellular] ⇌ Quinolinate [cytosol]. Quinolinate reversible mitochondrial transport, no gene assigned.
- Verbascose [extracellular] ⇌ Verbascose [cytosol]. Trans-Rxnavi-26433.Ce.Brachyexp.Cpd-8065_Cpd-8065, no gene assigned.
- L-Prolinylglycine [extracellular] ⇌ L-Prolinylglycine [cytosol]. L-Prolinylglycine transport via diffusion (extracellular to periplasm), no gene assigned.
- L-ala-L-his [extracellular] ⇌ L-ala-L-his [cytosol]. Dipeptide transport (ala-his), no gene assigned.
- L-ala-L-leu [extracellular] ⇌ L-ala-L-leu [cytosol]. Dipeptide transport (ala-leu), no gene assigned.
- Ala-Ala [extracellular] ⇌ Ala-Ala [cytosol]. D-alanyl-D-alanine (DalaDala) transport via diffusion (extracellular to periplasm), no gene assigned.
- FADH2 [extracellular] ⇌ FADH2 [cytosol]. Intracellular_FADH2_transport, no gene assigned.
- L-Lysine [extracellular] ⇌ L-Lysine [cytosol]. L-lysine transport via diffusion (extracellular to periplasm), no gene assigned.
- 2 H+ [extracellular] + 2 L-Leucine [extracellular] ⇌ 2 H+ [cytosol] + 2 L-Leucine [cytosol]. Cotransport of L-leucine and H+, no gene assigned.
- L-Valine [extracellular] + Na+ [extracellular] ⇌ L-Valine [cytosol] + Na+ [cytosol]. L-Valine Transport In Via Sodium Symport, no gene assigned.
- L-Arginine [extracellular] + L-Glutamine [extracellular] ⇌ L-Arginine [cytosol] + L-Glutamine [cytosol]. sodium independent glutamine/arginine exchange, no gene assigned.
- L-Asparagine [extracellular] ⇌ L-Asparagine [cytosol]. Trans-Rxnbwi-115362.Ce.Maizeexp.Asn_Asn, no gene assigned.
- L-Tryptophan [extracellular] ⇌ L-Tryptophan [cytosol]. tryptophan uptake, no gene assigned.
- 2 L-Methionine [extracellular] + 2 H+ [extracellular] ⇌ 2 L-Methionine [cytosol] + 2 H+ [cytosol]. Cotransport of L-methionine and H+, no gene assigned.
- 2 Glycine [extracellular] + 2 H+ [extracellular] ⇌ 2 Glycine [cytosol] + 2 H+ [cytosol]. Cotransport of L-glycine and H+, no gene assigned.
- H+ [extracellular] + L-Threonine [extracellular] ⇌ H+ [cytosol] + L-Threonine [cytosol]. Trans-Rxnbwi-115637.Ce.Maizeexp.Thr_Thr, no gene assigned.
- L-Isoleucine [extracellular] + Na+ [extracellular] ⇌ L-Isoleucine [cytosol] + Na+ [cytosol]. L-Isoleucine Transport In Via Sodium Symport, no gene assigned.
- 2 L-Phenylalanine [extracellular] + 2 H+ [extracellular] ⇌ 2 L-Phenylalanine [cytosol] + 2 H+ [cytosol]. Cotransport of L-phenylalanine and H+, no gene assigned.
- L-Aspartate [extracellular] + Na+ [extracellular] ⇌ L-Aspartate [cytosol] + Na+ [cytosol]. Aspartate:Na+ symporter, no gene assigned.
- 2 L-Serine [extracellular] + 2 H+ [extracellular] ⇌ 2 L-Serine [cytosol] + 2 H+ [cytosol]. Cotransport of L-serine and H+, no gene assigned.
- 2 H+ [extracellular] + 2 L-Cysteine [extracellular] ⇌ 2 H+ [cytosol] + 2 L-Cysteine [cytosol]. Cotransport of L-cysteine and H+, no gene assigned.
- L-Glutamate [extracellular] + L-Proline [extracellular] ⇌ L-Glutamate [cytosol] + L-Proline [cytosol]. -, no gene assigned.
- 2 L-Alanine [extracellular] + 2 H+ [extracellular] ⇌ 2 L-Alanine [cytosol] + 2 H+ [cytosol]. Cotransport of L-alanine and H+, no gene assigned.
- L-Tyrosine [extracellular] + H+ [extracellular] ⇌ H+ [cytosol] + L-Tyrosine [cytosol]. Trans-Rxnbwi-115637.Ce.Maizeexp.Tyr_Tyr (EC 2.A.3.1.-), no gene assigned.
- 2 H+ [extracellular] + 2 L-Histidine [extracellular] ⇌ 2 H+ [cytosol] + 2 L-Histidine [cytosol]. Cotransport of L-histidine and H+, no gene assigned.